Pathway: Purine metabolism - Escherichia coli O18:K1:H7 UTI89 (UPEC)
KEGG pathway eci00230
Organism: Escherichia coli O18:K1:H7 UTI89 (UPEC) (Prokaryotes > Bacteria > Enterobacteria > Escherichia)
Derived from the reference map by orthology, which does not show that the pathway is active here.
Class: Metabolism > Nucleotide metabolism

[De novo purine biosynthesis, PRPP + glutamine => IMP (module M00048, complete in this genome)]
1. 5-Phospho-alpha-D-ribose 1-diphosphate + L-Glutamine => 5-Phosphoribosylamine. 5-Phosphoribosylamine + Diphosphate + L-Glutamate <=> L-Glutamine + 5-Phospho-alpha-D-ribose 1-diphosphate + H2O (R01072, EC 2.4.2.14). Catalysed by amidophosphoribosyltransferase: purF (UTI89_C2596).
2. 5-Phosphoribosylamine => 5'-Phosphoribosylglycinamide. ATP + 5-Phosphoribosylamine + Glycine <=> ADP + Orthophosphate + 5'-Phosphoribosylglycinamide (R04144, EC 6.3.4.13). Catalysed by phosphoribosylamine---glycine ligase: purD (UTI89_C3815).
3. 5'-Phosphoribosylglycinamide => 5'-Phosphoribosyl-N-formylglycinamide. 10-Formyltetrahydrofolate + 5'-Phosphoribosylglycinamide <=> Tetrahydrofolate + 5'-Phosphoribosyl-N-formylglycinamide (R04325, EC 2.1.2.2). Catalysed by phosphoribosylglycinamide formyltransferase 1: purN (UTI89_C2816). Alternatively: Formate + ATP + 5'-Phosphoribosylglycinamide <=> ADP + Orthophosphate + 5'-Phosphoribosyl-N-formylglycinamide (R06974, EC 6.3.1.21). Catalysed by phosphoribosylglycinamide formyltransferase 2: purT (UTI89_C2052).
4. 5'-Phosphoribosyl-N-formylglycinamide => 2-(Formamido)-N1-(5'-phosphoribosyl)acetamidine. ATP + 5'-Phosphoribosyl-N-formylglycinamide + L-Glutamine + H2O <=> ADP + Orthophosphate + 2-(Formamido)-N1-(5'-phosphoribosyl)acetamidine + L-Glutamate (R04463, EC 6.3.5.3). Catalysed by phosphoribosylformylglycinamidine synthase: purL (UTI89_C2877).
5. 2-(Formamido)-N1-(5'-phosphoribosyl)acetamidine => Aminoimidazole ribotide. ATP + 2-(Formamido)-N1-(5'-phosphoribosyl)acetamidine <=> ADP + Orthophosphate + Aminoimidazole ribotide (R04208, EC 6.3.3.1). Catalysed by phosphoribosylformylglycinamidine cyclo-ligase: purM (UTI89_C2815).
6. Aminoimidazole ribotide => 5-Carboxyamino-1-(5-phospho-D-ribosyl)imidazole. ATP + Aminoimidazole ribotide + HCO3- <=> ADP + Orthophosphate + 5-Carboxyamino-1-(5-phospho-D-ribosyl)imidazole (R07404, EC 6.3.4.18). Catalysed by 5-(carboxyamino)imidazole ribonucleotide synthase: purK (UTI89_C0550).
7. 5-Carboxyamino-1-(5-phospho-D-ribosyl)imidazole <=> 1-(5-Phospho-D-ribosyl)-5-amino-4-imidazolecarboxylate (R07405, EC 5.4.99.18). Catalysed by 5-(carboxyamino)imidazole ribonucleotide mutase: purE (UTI89_C0551).
8. 1-(5-Phospho-D-ribosyl)-5-amino-4-imidazolecarboxylate <=> 1-(5'-Phosphoribosyl)-5-amino-4-(N-succinocarboxamide)-imidazole. ATP + 1-(5-Phospho-D-ribosyl)-5-amino-4-imidazolecarboxylate + L-Aspartate <=> ADP + Orthophosphate + 1-(5'-Phosphoribosyl)-5-amino-4-(N-succinocarboxamide)-imidazole (R04591, EC 6.3.2.6). Catalysed by phosphoribosylaminoimidazole-succinocarboxamide synthase: purC (UTI89_C2803).
9. 1-(5'-Phosphoribosyl)-5-amino-4-(N-succinocarboxamide)-imidazole <=> 1-(5'-Phosphoribosyl)-5-amino-4-imidazolecarboxamide. 1-(5'-Phosphoribosyl)-5-amino-4-(N-succinocarboxamide)-imidazole <=> Fumarate + 1-(5'-Phosphoribosyl)-5-amino-4-imidazolecarboxamide (R04559, EC 4.3.2.2). Catalysed by adenylosuccinate lyase: purB (UTI89_C1260).
10. 1-(5'-Phosphoribosyl)-5-amino-4-imidazolecarboxamide => 1-(5'-Phosphoribosyl)-5-formamido-4-imidazolecarboxamide. 10-Formyltetrahydrofolate + 1-(5'-Phosphoribosyl)-5-amino-4-imidazolecarboxamide <=> Tetrahydrofolate + 1-(5'-Phosphoribosyl)-5-formamido-4-imidazolecarboxamide (R04560, EC 2.1.2.3). Catalysed by phosphoribosylaminoimidazolecarboxamide formyltransferase / IMP cyclohydrolase: purH (UTI89_C3814).
11. 1-(5'-Phosphoribosyl)-5-formamido-4-imidazolecarboxamide <=> IMP. IMP + H2O <=> 1-(5'-Phosphoribosyl)-5-formamido-4-imidazolecarboxamide (R01127, EC 3.5.4.10). Catalysed by phosphoribosylaminoimidazolecarboxamide formyltransferase / IMP cyclohydrolase: purH.

[Adenine ribonucleotide degradation, AMP => Urate (module M00958, complete in this genome)]
1. AMP => IMP. Reaction R00181. No gene is listed for this step.
2. IMP => Inosine. IMP + H2O <=> Inosine + Orthophosphate (R01126, EC 3.1.3.5, 3.1.3.-). Catalysed by 5'-nucleotidase: nagD (UTI89_C0669); 5'/3'-nucleotidase: surE (UTI89_C3115); 5'-nucleotidase / UDP-sugar diphosphatase: ushA (UTI89_C0508); GMP/IMP 5'-nucleotidase: yrfG (UTI89_C3897).
3. From the substrate of step 1: AMP => Adenosine. AMP + H2O <=> Adenosine + Orthophosphate (R00183, EC 3.1.3.5). Catalysed by 5'-nucleotidase: nagD; 5'/3'-nucleotidase: surE; 5'-nucleotidase / UDP-sugar diphosphatase: ushA.
4. Adenosine => Inosine. Adenosine + H2O <=> Inosine + Ammonia (R01560, EC 3.5.4.4). Catalysed by adenosine deaminase: add (UTI89_C1811); purine-nucleoside/S-methyl-5'-thioadenosine phosphorylase / adenosine deaminase: yfiH (UTI89_C2926).
5. Inosine <=> Hypoxanthine. Inosine + Orthophosphate <=> Hypoxanthine + alpha-D-Ribose 1-phosphate (R01863, EC 2.4.2.1). Catalysed by purine-nucleoside phosphorylase: xapA (UTI89_C2739); purine-nucleoside phosphorylase: deoD (UTI89_C5155); purine-nucleoside/S-methyl-5'-thioadenosine phosphorylase / adenosine deaminase: yfiH; purine/pyrimidine-nucleoside phosphorylase: yaiE (UTI89_C0411).
6. Hypoxanthine => Xanthine. Hypoxanthine + NAD+ + H2O <=> Xanthine + NADH + H+ (R01768, EC 1.17.1.4). Catalysed by xanthine dehydrogenase molybdenum-binding subunit: UTI89_C3251; xanthine dehydrogenase FAD-binding subunit: ygeT (UTI89_C3252); xanthine dehydrogenase iron-sulfur-binding subunit: UTI89_C3253.
7. Xanthine => Urate. Xanthine + NAD+ + H2O <=> Urate + NADH + H+ (R02103, EC 1.17.1.4). Catalysed by xanthine dehydrogenase molybdenum-binding subunit: UTI89_C3251; xanthine dehydrogenase FAD-binding subunit: ygeT; xanthine dehydrogenase iron-sulfur-binding subunit: UTI89_C3253.

[Guanine ribonucleotide biosynthesis, IMP => GDP,GTP (module M00050, complete in this genome)]
1. IMP => Xanthosine 5'-phosphate. IMP + NAD+ + H2O <=> Xanthosine 5'-phosphate + NADH + H+ (R01130, EC 1.1.1.205). Catalysed by IMP dehydrogenase: guaB (UTI89_C2826).
2. Xanthosine 5'-phosphate => GMP. ATP + Xanthosine 5'-phosphate + Ammonia <=> AMP + Diphosphate + GMP (R01230, EC 6.3.5.2). Catalysed by GMP synthase (glutamine-hydrolysing): guaA (UTI89_C2825). Alternatively: ATP + Xanthosine 5'-phosphate + L-Glutamine + H2O <=> AMP + Diphosphate + GMP + L-Glutamate (R01231, EC 6.3.5.2). Catalysed by GMP synthase (glutamine-hydrolysing): guaA.
3. GMP <=> GDP. ATP + GMP <=> ADP + GDP (R00332, EC 2.7.4.8). Catalysed by guanylate kinase: gmk (UTI89_C4193).
4. GDP <=> GTP. ATP + GDP <=> ADP + GTP (R00330, EC 2.7.4.6). Catalysed by nucleoside-diphosphate kinase: ndk (UTI89_C2840).

[Adenine ribonucleotide biosynthesis, IMP => ADP,ATP (module M00049, complete in this genome)]
1. IMP => N6-(1,2-Dicarboxyethyl)-AMP. GTP + IMP + L-Aspartate <=> GDP + Orthophosphate + N6-(1,2-Dicarboxyethyl)-AMP (R01135, EC 6.3.4.4). Catalysed by adenylosuccinate synthase: purA (UTI89_C4777).
2. N6-(1,2-Dicarboxyethyl)-AMP => AMP. N6-(1,2-Dicarboxyethyl)-AMP <=> Fumarate + AMP (R01083, EC 4.3.2.2). Catalysed by adenylosuccinate lyase: purB.
3. AMP <=> ADP. ATP + AMP <=> 2 ADP (R00127, EC 2.7.4.3). Catalysed by adenylate kinase: adk (UTI89_C0502).
4. ADP <=> ATP. ATP + NDP <=> ADP + Nucleoside triphosphate (R00331, EC 2.7.4.6). Catalysed by nucleoside-diphosphate kinase: ndk.

[Deoxyribonucleotide biosynthesis, ADP/GDP/CDP/UDP => dATP/dGTP/dCTP/dUTP (module M00053, complete in this genome)]
1. ADP => dADP. dADP + Thioredoxin disulfide + H2O <=> Thioredoxin + ADP (R02017, EC 1.17.4.1). Catalysed by ribonucleoside-diphosphate reductase alpha chain: nrdA (UTI89_C2515), nrdE (UTI89_C3035); ribonucleoside-diphosphate reductase beta chain: nrdB (UTI89_C2516), nrdF (UTI89_C3036).
2. dADP <=> dATP. ATP + dADP <=> ADP + dATP (R01137, EC 2.7.4.6). Catalysed by nucleoside-diphosphate kinase: ndk.
3. New starting compound: GDP => dGDP. dGDP + Thioredoxin disulfide + H2O <=> GDP + Thioredoxin (R02019, EC 1.17.4.1). Catalysed by ribonucleoside-diphosphate reductase alpha chain: nrdA, nrdE; ribonucleoside-diphosphate reductase beta chain: nrdB, nrdF.
4. dGDP <=> dGTP. ATP + dGDP <=> ADP + dGTP (R01857, EC 2.7.4.6). Catalysed by nucleoside-diphosphate kinase: ndk.
5. New starting compound: CDP => dCDP. dCDP + Thioredoxin disulfide + H2O <=> Thioredoxin + CDP (R02024, EC 1.17.4.1). Catalysed by ribonucleoside-diphosphate reductase alpha chain: nrdA, nrdE; ribonucleoside-diphosphate reductase beta chain: nrdB, nrdF.
6. dCDP => dCTP. ATP + dCDP <=> ADP + dCTP (R02326, EC 2.7.4.6). Catalysed by nucleoside-diphosphate kinase: ndk.
7. New starting compound: UDP => dUDP. dUDP + Thioredoxin disulfide + H2O <=> Thioredoxin + UDP (R02018, EC 1.17.4.1). Catalysed by ribonucleoside-diphosphate reductase alpha chain: nrdA, nrdE; ribonucleoside-diphosphate reductase beta chain: nrdB, nrdF.
8. dUDP => dUTP. ATP + dUDP <=> ADP + dUTP (R02331, EC 2.7.4.6). Catalysed by nucleoside-diphosphate kinase: ndk.

[Guanine ribonucleotide degradation, GMP => Urate (module M00959, complete in this genome)]
1. GMP => Guanosine. GMP + H2O <=> Guanosine + Orthophosphate (R01227, EC 3.1.3.5, 3.1.3.-). Catalysed by 5'-nucleotidase: nagD; 5'/3'-nucleotidase: surE; 5'-nucleotidase / UDP-sugar diphosphatase: ushA; GMP/IMP 5'-nucleotidase: yrfG.
2. Guanosine <=> Guanine. Guanosine + Orthophosphate <=> Guanine + alpha-D-Ribose 1-phosphate (R02147, EC 2.4.2.1). Catalysed by purine-nucleoside phosphorylase: xapA; purine-nucleoside phosphorylase: deoD; purine-nucleoside/S-methyl-5'-thioadenosine phosphorylase / adenosine deaminase: yfiH; purine/pyrimidine-nucleoside phosphorylase: yaiE.
3. Guanine => Xanthine. Guanine + H2O <=> Xanthine + Ammonia (R01676, EC 3.5.4.3). Catalysed by guanine deaminase: ygfP (UTI89_C3268).
4. Xanthine => Urate. Reaction R02103 (UTI89_C3251, ygeT, UTI89_C3253), as in step 7 of module M00958.

[Further reactions]
  5-Hydroxyisourate => 5-Hydroxy-2-oxo-4-ureido-2,5-dihydro-1H-imidazole-5-carboxylate. 5-Hydroxyisourate + H2O <=> 5-Hydroxy-2-oxo-4-ureido-2,5-dihydro-1H-imidazole-5-carboxylate (R06601, EC 3.5.2.17). Catalysed by 5-hydroxyisourate hydrolase: UTI89_C2169.
  (S)-Allantoin <=> Allantoate. (S)-Allantoin + H2O <=> Allantoate (R02425, EC 3.5.2.5). Catalysed by allantoinase: ybbX (UTI89_C0540).
  D-Ribose 5-phosphate => 5-Phospho-alpha-D-ribose 1-diphosphate. ATP + D-Ribose 5-phosphate <=> AMP + 5-Phospho-alpha-D-ribose 1-diphosphate (R01049, EC 2.7.6.1). Catalysed by ribose-phosphate pyrophosphokinase: prsA (UTI89_C1401).
  1-(5'-Phosphoribosyl)-5-amino-4-imidazolecarboxamide <=> 5-Amino-4-imidazolecarboxyamide. 1-(5'-Phosphoribosyl)-5-amino-4-imidazolecarboxamide + Diphosphate <=> 5-Amino-4-imidazolecarboxyamide + 5-Phospho-alpha-D-ribose 1-diphosphate (R04378, EC 2.4.2.7). Catalysed by adenine phosphoribosyltransferase: apt (UTI89_C0496).
  AMP => Adenine. AMP + H2O <=> Adenine + D-Ribose 5-phosphate (R00182, EC 3.2.2.4). Catalysed by AMP nucleosidase: amn (UTI89_C2195); pyrimidine/purine-5'-nucleotide nucleosidase: ygdH (UTI89_C3165).
  Adenine => Hypoxanthine. Adenine + H2O <=> Hypoxanthine + Ammonia (R01244, EC 3.5.4.2). Catalysed by adenine deaminase: yicP (UTI89_C4221).
  Hypoxanthine => IMP. IMP + Diphosphate <=> Hypoxanthine + 5-Phospho-alpha-D-ribose 1-diphosphate (R01132, EC 2.4.2.8). Catalysed by hypoxanthine phosphoribosyltransferase: hpt (UTI89_C0138).
  Adenine <=> Deoxyadenosine. Deoxyadenosine + Orthophosphate <=> Adenine + 2-Deoxy-D-ribose 1-phosphate (R02557, EC 2.4.2.1). Catalysed by purine-nucleoside phosphorylase: xapA; purine-nucleoside phosphorylase: deoD.
  dAMP <=> dADP. ATP + dAMP <=> ADP + dADP (R01547, EC 2.7.4.3). Catalysed by adenylate kinase: adk.
  dAMP <=> Deoxyadenosine. dAMP + H2O <=> Deoxyadenosine + Orthophosphate (R02088, EC 3.1.3.5, 3.1.3.89). Catalysed by 5'-nucleotidase: nagD; 5'/3'-nucleotidase: surE; 5'-nucleotidase: yfdR1 (UTI89_C3007), yfdR2 (UTI89_C5091); 5'-deoxynucleotidase: yfbR (UTI89_C2573); 5'-nucleotidase / UDP-sugar diphosphatase: ushA.
  Deoxyadenosine => Deoxyinosine. Deoxyadenosine + H2O <=> Deoxyinosine + Ammonia (R02556, EC 3.5.4.4). Catalysed by adenosine deaminase: add.
  Deoxyinosine <=> Hypoxanthine. Deoxyinosine + Orthophosphate <=> Hypoxanthine + 2-Deoxy-D-ribose 1-phosphate (R02748, EC 2.4.2.1). Catalysed by purine-nucleoside phosphorylase: xapA; purine-nucleoside phosphorylase: deoD.
  AMP <=> Adenine. AMP + Diphosphate <=> Adenine + 5-Phospho-alpha-D-ribose 1-diphosphate (R00190, EC 2.4.2.7). Catalysed by adenine phosphoribosyltransferase: apt.
  Inosine <=> IMP. ATP + Inosine <=> ADP + IMP (R01131, EC 2.7.1.73). Catalysed by inosine kinase: gsk (UTI89_C0505).
  Adenosine <=> Adenine. Adenosine + Orthophosphate <=> Adenine + alpha-D-Ribose 1-phosphate (R01561, EC 2.4.2.1). Catalysed by purine-nucleoside phosphorylase: xapA; purine-nucleoside phosphorylase: deoD; purine-nucleoside/S-methyl-5'-thioadenosine phosphorylase / adenosine deaminase: yfiH; purine/pyrimidine-nucleoside phosphorylase: yaiE.
  Xanthine => Xanthosine 5'-phosphate. Xanthosine 5'-phosphate + Diphosphate <=> Xanthine + 5-Phospho-alpha-D-ribose 1-diphosphate (R02142, EC 2.4.2.22, 2.4.2.8). Catalysed by hypoxanthine phosphoribosyltransferase: hpt; xanthine phosphoribosyltransferase: gpt (UTI89_C0278).
  Xanthosine 5'-phosphate => Xanthosine. Xanthosine 5'-phosphate + H2O <=> Xanthosine + Orthophosphate (R02719, EC 3.1.3.5). Catalysed by 5'-nucleotidase: nagD; 5'/3'-nucleotidase: surE; 5'-nucleotidase / UDP-sugar diphosphatase: ushA.
  Xanthosine <=> Xanthine. Xanthosine + Orthophosphate <=> Xanthine + alpha-D-Ribose 1-phosphate (R02297, EC 2.4.2.1). Catalysed by purine-nucleoside phosphorylase: xapA; purine-nucleoside phosphorylase: deoD; purine/pyrimidine-nucleoside phosphorylase: yaiE.
  Allantoate => (S)-Ureidoglycine. Allantoate + H2O <=> (S)-Ureidoglycine + Ammonia + CO2 (R02423, EC 3.5.3.9). Catalysed by allantoate deiminase: ylbB (UTI89_C0544).
  (S)-Ureidoglycine => (S)-Ureidoglycolate. (S)-Ureidoglycine + H2O <=> (S)-Ureidoglycolate + Ammonia (R05554, EC 3.5.3.26). Catalysed by (S)-ureidoglycine aminohydrolase: ylbA (UTI89_C0543).
  (S)-Ureidoglycolate <=> Urea + Glyoxylate. (S)-Ureidoglycolate <=> Glyoxylate + Urea (R00776, EC 4.3.2.3). Catalysed by ureidoglycolate lyase: ybbT (UTI89_C0534).
  (S)-Ureidoglycolate => Oxalureate. (S)-Ureidoglycolate + NAD+ <=> Oxalureate + NADH + H+ (R02935, EC 1.1.1.350). Catalysed by ureidoglycolate dehydrogenase (NAD+): allD (UTI89_C0545).
  Oxalureate => Oxamate + Carbamoyl phosphate. Carbamoyl phosphate + Oxamate <=> Orthophosphate + Oxalureate (R02937, EC 2.1.3.5). Catalysed by oxamate carbamoyltransferase subunit AllF: fdrA (UTI89_C0546), UTI89_C4407; oxamate carbamoyltransferase subunit AllG: ylbE (UTI89_C0547); oxamate carbamoyltransferase subunit AllH: ylbF (UTI89_C0548).
  Carbamoyl phosphate => HCO3- + Ammonia. ATP + Ammonia + HCO3- <=> ADP + Carbamoyl phosphate + H2O (R00150, EC 2.7.2.2). Catalysed by carbamate kinase: yahI (UTI89_C0352), arcC (UTI89_C0549), yqeA (UTI89_C3259), UTI89_C4405, UTI89_C4856.
  (S)-Ureidoglycolate => Oxalureate. (S)-Ureidoglycolate + NADP+ <=> Oxalureate + NADPH + H+ (R02936, EC 1.1.1.154). Catalysed by ureidoglycolate dehydrogenase (NAD+): allD.
  P1,P4-Bis(5'-adenosyl)tetraphosphate => ADP. P1,P4-Bis(5'-adenosyl)tetraphosphate + H2O <=> 2 ADP (R00125, EC 3.6.1.41). Catalysed by bis(5'-nucleosyl)-tetraphosphatase (symmetrical): apaH (UTI89_C0056).
  ATP => AMP. ATP + H2O <=> AMP + Diphosphate (R00087, EC 3.6.1.9). Catalysed by nucleoside triphosphate diphosphatase: mazG (UTI89_C3150).
  ATP => 3',5'-Cyclic AMP. ATP <=> 3',5'-Cyclic AMP + Diphosphate (R00089, EC 4.6.1.1). Catalysed by adenylate cyclase, class 1: cyaA (UTI89_C4365).
  3',5'-Cyclic AMP => AMP. 3',5'-Cyclic AMP + H2O <=> AMP (R00191, EC 3.1.4.53). Catalysed by 3',5'-cyclic-AMP phosphodiesterase: icc (UTI89_C3466).
  ATP => dATP. ATP + Formate <=> dATP + CO2 + H2O (R11634, EC 1.1.98.6). Catalysed by ribonucleoside-triphosphate reductase (formate): nrdD (UTI89_C4842).
  GMP => IMP. IMP + Ammonia + NADP+ <=> GMP + NADPH + H+ (R01134, EC 1.7.1.7). Catalysed by GMP reductase: guaC (UTI89_C0112).
  GMP <=> Guanosine. ATP + Guanosine <=> ADP + GMP (R01228, EC 2.7.1.73). Catalysed by inosine kinase: gsk.
  Guanine => GMP. GMP + Diphosphate <=> Guanine + 5-Phospho-alpha-D-ribose 1-diphosphate (R01229, EC 2.4.2.22, 2.4.2.8). Catalysed by hypoxanthine phosphoribosyltransferase: hpt; xanthine phosphoribosyltransferase: gpt.
  dGTP => dGMP. dGTP + H2O <=> dGMP + Diphosphate (R01855, EC 3.6.1.-). Catalysed by XTP/dITP diphosphohydrolase: yggV (UTI89_C3343).
  dGMP <=> Deoxyguanosine. dGMP + H2O <=> Deoxyguanosine + Orthophosphate (R01968, EC 3.1.3.5, 3.1.3.89). Catalysed by 5'-nucleotidase: nagD; 5'/3'-nucleotidase: surE; 5'-nucleotidase: yfdR1, yfdR2; 5'-deoxynucleotidase: yfbR; 5'-nucleotidase / UDP-sugar diphosphatase: ushA.
  dGMP <=> dGDP. ATP + dGMP <=> ADP + dGDP (R02090, EC 2.7.4.8). Catalysed by guanylate kinase: gmk.
  N6-Succino-2-amino-2'-deoxyadenylate => dZMP. N6-Succino-2-amino-2'-deoxyadenylate <=> dZMP + Fumarate (R12851, EC 4.3.2.2). Catalysed by adenylosuccinate lyase: purB.
  dZMP => dZDP. dZMP + ATP <=> dZDP + ADP (R12852, EC 2.7.4.8). Catalysed by guanylate kinase: gmk.
  dZDP => dZTP. dZDP + ATP <=> dZTP + ADP (R12853, EC 2.7.4.6). Catalysed by nucleoside-diphosphate kinase: ndk.
  Deoxyguanosine <=> Guanine. Deoxyguanosine + Orthophosphate <=> Guanine + 2-Deoxy-D-ribose 1-phosphate (R01969, EC 2.4.2.1). Catalysed by purine-nucleoside phosphorylase: xapA; purine-nucleoside phosphorylase: deoD.
  dGTP => Deoxyguanosine. dGTP + H2O <=> Deoxyguanosine + Triphosphate (R01856, EC 3.1.5.1). Catalysed by dGTPase: dgt (UTI89_C0176).
  GTP => GMP. GTP + H2O <=> GMP + Diphosphate (R00426, EC 3.6.1.9). Catalysed by nucleoside triphosphate diphosphatase: mazG.
  GTP => Guanosine 3'-diphosphate 5'-triphosphate. ATP + GTP <=> AMP + Guanosine 3'-diphosphate 5'-triphosphate (R00429, EC 2.7.6.5). Catalysed by GTP pyrophosphokinase: relA (UTI89_C3154); GTP diphosphokinase / guanosine-3',5'-bis(diphosphate) 3'-diphosphatase: spoT (UTI89_C4195).
  Guanosine 3'-diphosphate 5'-triphosphate <=> Guanosine 3',5'-bis(diphosphate). Guanosine 3'-diphosphate 5'-triphosphate + H2O <=> Guanosine 3',5'-bis(diphosphate) + Orthophosphate (R03409, EC 3.6.1.11, 3.6.1.40). Catalysed by exopolyphosphatase / guanosine-5'-triphosphate,3'-diphosphate pyrophosphatase: ppx (UTI89_C2818), gppA (UTI89_C4333).
  Guanosine 3',5'-bis(diphosphate) <=> GDP. Guanosine 3',5'-bis(diphosphate) + H2O <=> GDP + Diphosphate (R00336, EC 3.1.7.2). Catalysed by GTP diphosphokinase / guanosine-3',5'-bis(diphosphate) 3'-diphosphatase: spoT.
  GTP => 3',5'-Cyclic GMP. GTP <=> 3',5'-Cyclic GMP + Diphosphate (R00434, EC 4.6.1.1). Catalysed by adenylate cyclase, class 1: cyaA.
  GTP => dGTP. GTP + Formate <=> dGTP + CO2 + H2O (R11633, EC 1.1.98.6). Catalysed by ribonucleoside-triphosphate reductase (formate): nrdD.
  ITP => IDP. ITP + H2O <=> IDP + Orthophosphate (R00719, EC 3.6.1.73). Catalysed by inosine/xanthosine triphosphatase: yjjX (UTI89_C5167).
  IDP <=> ITP. ATP + IDP <=> ADP + ITP (R00722, EC 2.7.4.6). Catalysed by nucleoside-diphosphate kinase: ndk.
  ITP => IMP. ITP + H2O <=> IMP + Diphosphate (R00720, EC 3.6.1.66). Catalysed by XTP/dITP diphosphohydrolase: yggV; nucleoside triphosphate diphosphatase: mazG.
  ADP-ribose => D-Ribose 5-phosphate. ADP-ribose + H2O <=> AMP + D-Ribose 5-phosphate (R01054, EC 3.6.1.13, 3.6.1.-). Catalysed by ADP-ribose diphosphatase: yqiE (UTI89_C3468); ADP compounds hydrolase: nudE (UTI89_C3895).
  alpha-D-Ribose 1-phosphate <=> D-Ribose 5-phosphate (R01057, EC 5.4.2.2, 5.4.2.7). Catalysed by phosphoglucomutase: pgm (UTI89_C0693); phosphopentomutase: yhfW (UTI89_C3878), deoB (UTI89_C5154).
  XTP => Xanthosine 5'-phosphate. XTP + H2O <=> Xanthosine 5'-phosphate + Diphosphate (R02720, EC 3.6.1.66). Catalysed by XTP/dITP diphosphohydrolase: yggV.
  dIDP <=> dITP. ATP + dIDP <=> ADP + dITP (R03530, EC 2.7.4.6). Catalysed by nucleoside-diphosphate kinase: ndk.
  dITP => 2'-Deoxyinosine 5'-phosphate. dITP + H2O <=> 2'-Deoxyinosine 5'-phosphate + Diphosphate (R03531, EC 3.6.1.66). Catalysed by XTP/dITP diphosphohydrolase: yggV.
  2',3'-Cyclic AMP => 3'-AMP. 2',3'-Cyclic AMP + H2O <=> 3'-AMP (R03537, EC 3.1.4.16). Catalysed by 2',3'-cyclic-nucleotide 2'-phosphodiesterase / 3'-nucleotidase: cpdB (UTI89_C4822).
  3'-AMP => Adenosine. 3'-AMP + H2O <=> Adenosine + Orthophosphate (R01562, EC 3.1.3.6). Catalysed by 2',3'-cyclic-nucleotide 2'-phosphodiesterase / 3'-nucleotidase: cpdB; 5'/3'-nucleotidase: surE.
  2',3'-Cyclic GMP => Guanosine 3'-phosphate. 2',3'-Cyclic GMP + H2O <=> Guanosine 3'-phosphate (R05135, EC 3.1.4.16). Catalysed by 2',3'-cyclic-nucleotide 2'-phosphodiesterase / 3'-nucleotidase: cpdB.
  Guanosine 3'-phosphate => Guanosine. Guanosine 3'-phosphate + H2O <=> Guanosine + Orthophosphate (R02148, EC 3.1.3.6). Catalysed by 2',3'-cyclic-nucleotide 2'-phosphodiesterase / 3'-nucleotidase: cpdB; 5'/3'-nucleotidase: surE.
  Sulfate => Adenylyl sulfate. ATP + Sulfate <=> Diphosphate + Adenylyl sulfate (R00529, EC 2.7.7.4). Catalysed by sulfate adenylyltransferase subunit 1: cysN (UTI89_C3122); sulfate adenylyltransferase subunit 2: cysD (UTI89_C3123).
  Adenylyl sulfate => 3'-Phosphoadenylyl sulfate. ATP + Adenylyl sulfate <=> ADP + 3'-Phosphoadenylyl sulfate (R00509, EC 2.7.1.25). Catalysed by adenylylsulfate kinase: cysC (UTI89_C3121).

[Modules complete in this genome]
  De novo purine biosynthesis, PRPP + glutamine => IMP (M00048)
  Adenine ribonucleotide biosynthesis, IMP => ADP,ATP (M00049)
  Guanine ribonucleotide biosynthesis, IMP => GDP,GTP (M00050)
  Deoxyribonucleotide biosynthesis, ADP/GDP/CDP/UDP => dATP/dGTP/dCTP/dUTP (M00053)
  PRPP biosynthesis, ribose-5P => PRPP (M00005)
  Guanine ribonucleotide degradation, GMP => Urate (M00959)
  Adenine ribonucleotide degradation, AMP => Urate (M00958)
